Reactions with no subsystem in Dorea sp. CAG:317 (metagenomic species pangenome msp_0232) (part 2 of 3)
Subsystem of Gut microbiome atlas model msp_0232, a genome-scale metabolic model of Dorea sp. CAG:317 (metagenomic species pangenome msp_0232). It holds 424 reactions.

138. palmitoyl-1-acylglycerol-3-phosphate O-acyltransferase (rxn10211), EC 2.3.1.51
   Palmitoyl-CoA + 1-hexadecanoyl-sn-glycerol 3-phosphate -> CoA + 1,2-dihexadecanoyl-sn-glycerol 3-phosphate  (cytosol)

139. isoheptadecanoyl-glycerol-3-phosphate O-acyltransferase (rxn10205), EC 2.3.1.15
   Glycerol-3-phosphate + fa11coa -> CoA + 1-isoheptadecanoyl-sn-glycerol 3-phosphate  (cytosol)

140. isoheptadecanoyl-1-acylglycerol-3-phosphate O-acyltransferase (rxn10214), EC 2.3.1.51
   fa11coa + 1-isoheptadecanoyl-sn-glycerol 3-phosphate -> CoA + 1,2-diisoheptadecanoyl-sn-glycerol 3-phosphate  (cytosol)

141. anteisoheptadecanoyl-glycerol-3-phosphate O-acyltransferase (rxn10206), EC 2.3.1.15
   Glycerol-3-phosphate + fa12coa -> CoA + 1-anteisoheptadecanoyl-sn-glycerol 3-phosphate  (cytosol)

142. anteisoheptadecanoyl-1-acylglycerol-3-phosphate O-acyltransferase (rxn10215), EC 2.3.1.51
   fa12coa + 1-anteisoheptadecanoyl-sn-glycerol 3-phosphate -> CoA + 1,2-dianteisoheptadecanoyl-sn-glycerol 3-phosphate  (cytosol)

143. isotetradecanoyl-glycerol-3-phosphate O-acyltransferase (rxn10207), EC 2.3.1.15
   Glycerol-3-phosphate + fa1coa -> CoA + 1-isotetradecanoyl-sn-glycerol 3-phosphate  (cytosol)

144. isotetradecanoyl-1-acylglycerol-3-phosphate O-acyltransferase (rxn10216), EC 2.3.1.51
   fa1coa + 1-isotetradecanoyl-sn-glycerol 3-phosphate -> CoA + 1,2-diisotetradecanoyl-sn-glycerol 3-phosphate  (cytosol)

145. isopentadecanoyl-glycerol-3-phosphate O-acyltransferase (rxn10208), EC 2.3.1.15
   Glycerol-3-phosphate + fa3coa -> CoA + 1-isopentadecanoyl-sn-glycerol 3-phosphate  (cytosol)

146. isopentadecanoyl-1-acylglycerol-3-phosphate O-acyltransferase (rxn10217), EC 2.3.1.51
   fa3coa + 1-isopentadecanoyl-sn-glycerol 3-phosphate -> CoA + 1,2-diisopentadecanoyl-sn-glycerol 3-phosphate  (cytosol)

147. anteisopentadecanoyl-glycerol-3-phosphate O-acyltransferase (rxn10209), EC 2.3.1.15
   Glycerol-3-phosphate + fa4coa -> CoA + 1-anteisopentadecanoyl-sn-glycerol 3-phosphate  (cytosol)

148. anteisopentadecanoyl-1-acylglycerol-3-phosphate O-acyltransferase (rxn10218), EC 2.3.1.51
   fa4coa + 1-anteisopentadecanoyl-sn-glycerol 3-phosphate -> CoA + 1,2-dianteisopentadecanoyl-sn-glycerol 3-phosphate  (cytosol)

149. isohexadecanoyl-glycerol-3-phosphate O-acyltransferase (rxn10210), EC 2.3.1.15
   Glycerol-3-phosphate + fa6coa -> CoA + 1-isohexadecanoyl-sn-glycerol 3-phosphate  (cytosol)

150. isohexadecanoyl-1-acylglycerol-3-phosphate O-acyltransferase (rxn10219), EC 2.3.1.51
   fa6coa + 1-isohexadecanoyl-sn-glycerol 3-phosphate -> CoA + 1,2-diisohexadecanoyl-sn-glycerol 3-phosphate  (cytosol)

151. stearoyl-1-acylglycerol-3-phosphate O-acyltransferase (rxn10213), EC 2.3.1.51
   strcoa + 1-octadecanoyl-sn-glycerol 3-phosphate -> CoA + 1,2-dioctadecanoyl-sn-glycerol 3-phosphate  (cytosol)

152. myristoyl-1-acylglycerol-3-phosphate O-acyltransferase (rxn10212), EC 2.3.1.51
   Myristoyl-CoA + 1-tetradecanoyl-sn-glycerol 3-phosphate -> CoA + 1,2-ditetradecanoyl-sn-glycerol 3-phosphate  (cytosol)

153. Lysophospholipase L1 (2-acylglycerophosphotidate, n-C14:1) (periplasm) (rxn08798), EC 3.1.1.5
   H2O + 1-tetradec-7-enoyl-sn-glycerol 3-phosphate -> H+ + Glycerol-3-phosphate + tetradecenoate  (cytosol)

154. 1-tetradecanoyl-sn-glycerol 3-phosphate O-acyltransferase (n-C12:0) (rxn08083), EC 2.3.1.51
   Dodecanoyl-ACP + 1-dodecanoyl-sn-glycerol 3-phosphate -> ACP + 1,2-didodecanoyl-sn-glycerol 3-phosphate  (cytosol)

155. Lysophospholipase L1 (2-acylglycerophosphotidate, n-C12:0) (periplasm) (rxn08796), EC 3.1.1.5
   H2O + 1-dodecanoyl-sn-glycerol 3-phosphate -> H+ + Glycerol-3-phosphate + ddca  (cytosol)

156. Glycerone phosphate phosphohydrolase (alkaline optimum) (rxn00743), EC 3.1.3.1
   H2O + Glycerone-phosphate -> Phosphate + H+ + Glycerone  (cytosol)

157. Dethiobiotin:sulfur sulfurtransferase (rxn00796), EC 2.8.1.6
   2 S + Dethiobiotin -> BIOT + H2S  (cytosol)

158. Biotin:apo-[acetyl-CoA:carbondioxide ligase (ADP-forming)] ligase (rxn06726), EC 6.3.4.15
   ATP + H+ + BIOT + Apo-[acetyl-CoA carboxylase] -> PPi + AMP + Holo-[acetyl-CoA carboxylase]  (cytosol)

159. sn-Glycero-3-phospho-1-inositol glycerophosphohydrolase (rxn00889), EC 3.1.4.44, 3.1.4.46
   H2O + sn-glycero-3-Phospho-1-inositol -> Glycerol-3-phosphate + L-Inositol  (cytosol)

160. Phenol sulfate sulfohydrolase (rxn00925), EC 3.1.6.1
   H2O + Arylsulfate -> Sulfate + H+ + Phenol  (cytosol)

161. S-(5-deoxy-D-ribos-5-yl)-L-homocysteine homocysteine-lyase (rxn00955), EC 4.4.1.21
   H2O + S-Ribosylhomocysteine -> D-Ribose + Homocysteine  (cytosol)

162. N-D-ribosylpurine ribohydrolase (rxn01683), EC 3.2.2.1
   H2O + Nebularine <-> D-Ribose + Purine  (cytosol)

163. Purine nucleoside:orthophosphate ribosyltransferase (rxn01684), EC 2.4.2.1
   Phosphate + H+ + Nebularine <-> Purine + Ribose 1-phosphate  (cytosol)

164. Pyrimidine-nucleoside:orthophosphate alpha-D-ribosyltransferase (rxn01650), EC 2.4.2.2
   Phosphate + N-D-Ribosylpyrimidine <-> Pyrimidine + Ribose 1-phosphate  (cytosol)

165. citrate hydro-lyase (rxn00973), EC 4.2.1.3
   Citrate <-> Isocitrate  (cytosol)

166. ATP:cellobiose 6-phosphotransferase (rxn01049), EC 2.7.1.85
   ATP + CELB -> ADP + cellobiose 6-phoshate  (cytosol)

167. 6-Phospho-beta-D-glucosyl-(1,4)-D-gluxose glucohydrolase (rxn00608), EC 3.2.1.86
   H2O + cellobiose 6-phoshate -> D-Glucose + D-glucose-6-phosphate  (cytosol)

168. Amylomaltase (maltohexaose) (rxn08129), EC 2.4.1.25
   Maltose + Maltohexaose <-> D-Glucose + Maltoheptaose  (cytosol)

169. Glucokinase (rxn09502), EC 2.7.1.2
   ATP + D-Glucose -> ADP + beta-D-Glucose 6-phosphate  (cytosol)

170. beta-glucosidase (methyl-alpha-D-glucoside) (rxn09978), EC 3.2.1.21
   H2O + alpha-Methyl-D-glucoside <-> D-Glucose + Methanol  (cytosol)

171. beta-glucosidase (rxn09979), EC 3.2.1.21
   H2O + beta-Methylglucoside <-> D-Glucose + Methanol  (cytosol)

172. Protein-L-glutamate-O4-methyl-ester acylhydrolase (rxn06196), EC 3.1.1.61
   H2O + Protein glutamate methyl ester <-> H+ + Methanol + Protein glutamate  (cytosol)

173. S-Adenosyl-L-methionine:protein-L-glutamate O-methyltransferase (rxn06195), EC 2.1.1.80
   S-Adenosyl-L-methionine + Protein glutamate -> S-Adenosyl-homocysteine + Protein glutamate methyl ester  (cytosol)

174. rxn11511, EC 3.5.-.-
   H2O + Fructoselysine 6-phosphate <-> L-Lysine + D-glucose-6-phosphate  (cytosol)

175. Lysyl-tRNA synthetase (rxn08857), EC 6.1.1.6
   ATP + L-Lysine + H+ + tRNA(Lys) -> PPi + AMP + L-Lysine-tRNA (Lys)  (cytosol)

176. Lactose 6-phosphate galactohydrolase (rxn01228), EC 3.2.1.23
   H2O + Lactose-6-phosphate -> Phosphate + H+ + LACT  (cytosol)

177. Lactose galactohydrolase (rxn00816), EC 3.2.1.108, 3.2.1.23
   H2O + LACT -> D-Glucose + Galactose  (cytosol)

178. aldose-1-epimerase (rxn08582), EC 5.1.3.3
   beta D-Galactose <-> Galactose  (cytosol)

179. butanoate:NAD+ delta2-oxidoreductase (rxn01237), EC 1.3.1.31
   NADH + H+ + 2-Butenoate -> NAD + Butyrate  (cytosol)

180. N-Acyl-O-acetylneuraminate O-acetylesterase (rxn01321), EC 3.1.1.53
   H2O + N-Acetyl-O-acetylneuraminate -> Acetate + H+ + Neu5Ac  (cytosol)

181. 3-Hydroxy-2-methylpropanoate:NAD+ oxidoreductase (rxn01480), EC 1.1.1.31, 1.1.1.35
   NADH + H+ + 3-Oxo-2-methylpropanoate -> NAD + 3-Hydroxyisobutyrate  (cytosol)

182. N-D-Ribosylpyrimidine ribohydrolase (rxn01563), EC 3.2.2.8
   H2O + N-D-Ribosylpyrimidine -> H+ + D-Ribose + Pyrimidine  (cytosol)

183. NG,NG-Dimethyl-L-arginine dimethylamidohydrolase (rxn01819), EC 3.5.3.18
   H2O + NG,NG-Dimethyl-L-arginine -> Citrulline + (CH3)2NH  (cytosol)

184. Cyclopentanol:NAD+ oxidoreductase (rxn01855), EC 1.1.1.163
   NADH + H+ + Cyclopentanone -> NAD + Cyclopentanol  (cytosol)

185. 2-Acyl-sn-glycero-3-phosphocholine acylhydrolase (rxn01982), EC 3.1.1.5
   H2O + 3-Lysolecithin -> Carboxylic acid + H+ + Glycerophosphocholine  (cytosol)

186. 2-Propyn-1-al:NAD+ oxidoreductase (rxn02106), EC 1.2.1.3
   H2O + NAD + 2-Propyn-1-al -> NADH + 2 H+ + Propynoate  (cytosol)

187. dTDPglucose 4-epimerase (rxn02138), EC 5.1.3.2
   dTDPglucose <-> dTDP-galactose  (cytosol)

188. 2-Acetolactate methylmutase (rxn02187), EC 5.4.99.3, 1.1.1.86
   2-Oxo-3-hydroxyisovalerate -> ALCTT  (cytosol)

189. 3'-Ribonucleotide phosphohydrolase (rxn02195), EC 3.1.3.6
   H2O + 3'-Ribonucleotide -> Phosphate + H+ + Ribonucleoside  (cytosol)

190. (2R,3S)-2,3-dimethylmalate hydro-lyase (dimethylmaleate-forming) (rxn02203), EC 4.2.1.85
   (2R,3S)-2,3-Dimethylmalate <-> H2O + Dimethylmaleic acid  (cytosol)

191. 2,5-Dihydroxypyridine:oxygen 5,6-oxidoreductase (rxn02293), EC 1.13.11.9
   H2O + O2 + 2,5-Dihydroxypyridine -> Formate + 2 H+ + Maleamate  (cytosol)

192. Formyl-L-methionyl peptide amidohydrolase (rxn06947), EC 3.5.1.88
   H2O + Formyl-L-methionyl peptide <-> Formate + H+ + Methionyl peptide  (cytosol)

193. 3',5'-Cyclic-nucleotide 5'-nucleotidohydrolase (rxn02334), EC 3.1.4.17
   H2O + 3',5'-Cyclic nucleotide -> Nucleoside 5'-phosphate  (cytosol)

194. Nucleoside-2',3'-cyclic-phosphate 3'-nucleotidohydrolase (rxn02454), EC 3.1.4.16
   H2O + 2',3'-Cyclic nucleotide -> Nucleoside 3'-phosphate  (cytosol)

195. Hydrogen selenide:NADP+ oxidoreductase (rxn02570), EC 1.8.1.2
   4 NADPH + 2 H+ + Selenite -> 3 H2O + 4 NADP + Selenide  (cytosol)

196. Galactosylglycerol galactohydrolase (rxn02581), EC 3.2.1.23
   H2O + Galactosylglycerol -> Glycerol + Galactose  (cytosol)

197. (S,S)-Butane-2,3-diol:NAD+ oxidoreductase (rxn02632), EC 1.1.1.76
   NAD + (S,S)-2,3-Butanediol <-> NADH + H+ + (S)-Acetoin  (cytosol)

198. Digalactosylceramide galactohydrolase (rxn02822), EC 3.2.1.22
   H2O + Digalactosylceramide -> Galactose + Cerebroside  (cytosol)

199. N-Acetylmuramoyl-Ala amidohydrolase (rxn02875), EC 3.5.1.28
   H2O + N-Acetylmuramoyl-Ala <-> L-Alanine + N-Acetyl-D-muramoate  (cytosol)

200. N-Acetylmuramoyl-Ala amidohydrolase (rxn14346), EC 3.5.1.28
   H2O + N-Acetylmuramoyl-Ala <-> L-Alanine + N-Acetylmuramate  (cytosol)

201. Trihexosylceramide N-acetylhexosaminohydrolase (rxn02922), EC 3.2.1.52
   H2O + Globoside -> N-Acetyl-D-chondrosamine + Trihexosylceramide  (cytosol)

202. 3-Phospho-D-erythronate hydro-lyase (rxn02936), EC 4.2.1.11
   3-Phospho-D-erythronate <-> H2O + Phosphoenol-4-deoxy-3-tetrulosonate  (cytosol)

203. Androstan-3alpha,17beta-diol:NAD+ oxidoreductase (rxn03008), EC 1.1.1.53
   NADH + H+ + Androstanolone -> NAD + Androstan-3alpha,17beta-diol  (cytosol)

204. 1-(1-Alkenyl)-sn-glycero-3-phosphocholine acylhydrolase (rxn03102), EC 3.1.1.5
   H2O + 1-Alkenylglycerophosphocholine -> H+ + Glycerophosphocholine + Alkenate  (cytosol)

205. UDPgalactose:beta-D-galactosyl-1,4-N-acetyl-D-glucosamine (rxn03123), EC 2.4.1.87
   UDP-galactose + N-Acetyllactosamine <-> UDP + alpha-D-Galactosyl-1,3-beta-D-galactosyl-1,4-N-acetyl-D-glucosamine  (cytosol)

206. UDPgalactose:beta-D-galactosyl-beta-1,4-N-acetyl-D-glucosaminyl- (rxn03158), EC 2.4.1.87
   UDP-galactose + beta-D-Galactosyl-beta-1,4-N-acetyl-D-glucosaminylglycopeptide <-> UDP + alpha-D-Galactosyl-1,3-D-galactosylbeta-1,4-N-acetyglucosaminyl- glycopeptide  (cytosol)

207. ATP:L-methione S-adenosyltransferase (rxn03264), EC 2.5.1.6
   H2O + ATP + Selenomethionine <-> Phosphate + PPi + Se-Adenosylselenomethionine  (cytosol)

208. dTDP-6-deoxy-L-mannose:NADP+ 4-oxidoreductase (rxn03269), EC 1.1.1.133
   NADPH + H+ + GDP-4-oxo-L-rhamnose -> NADP + GDP-L-rhamnose  (cytosol)

209. rxn03282, EC 1.1.1.1
   NAD + 5beta-Cholestane-3alpha,7alpha,26-triol <-> NADH + H+ + 3alpha,7alpha-Dihydroxy-5beta-cholestan-26-al  (cytosol)

210. 3alpha,7alpha-Dihydroxy-5beta-cholestan-26-al:NAD+ oxidoreductase (rxn03106), EC 1.2.1.3
   H2O + NAD + 3alpha,7alpha-Dihydroxy-5beta-cholestan-26-al -> NADH + 2 H+ + 3alpha,7alpha-Dihydroxy-5beta-cholestanate  (cytosol)

211. Undecaprenyl-diphospho-N-acetylmuramoyl-(N-acetylglucosamine)- (rxn03409), EC 6.3.1.2
   ATP + NH3 + Undecaprenyl-diphospho-N-acetylmuramoyl--N-acetylglucosamine-L-ala-D-glu-meso-2-6-diaminopimeloyl-D-ala-D-ala -> ADP + Phosphate + H+ + Undecaprenyl-diphospho-N-acetylmuramoyl-(N-acetylglucosamine)-L-alanyl-D-glutaminyl-meso-2,6-diaminopimeloyl-D-alanyl-D-alanine  (cytosol)

212. Gal-beta1->3GalNAc-beta1->4Gal-beta1->4Glc-beta1->1'Cer (rxn03462), EC 3.2.1.23
   H2O + GA1 -> Galactose + GA2  (cytosol)

213. beta-D-Galactosyl-1,4-beta-D-glucosylceramide (rxn02495), EC 3.2.1.52
   H2O + GA2 -> N-Acetyl-D-chondrosamine + LacCer  (cytosol)

214. Mercaptoethanol:cyanide sulfurtransferase (rxn03524), EC 2.8.1.2
   HCN + Thioglycol <-> H+ + Ethanol + Thiocyanate  (cytosol)

215. rxn03548, EC 1.1.1.1
   trans-3-Chloro-2-propene-1-ol -> 2 H+ + 3-Chloroallyl aldehyde  (cytosol)

216. ADPglucose:sn-glycerol-3-phosphate 2-beta-D-glucosyltransferase (rxn03553), EC 1.2.1.3
   H2O + 3-Chloroallyl aldehyde -> 3 H+ + cis-3-Chloroacrylic acid  (cytosol)

217. rxn03549, EC 1.1.1.1
   cis-3-Chloro-2-propene-1-ol -> 2 H+ + 3-Chloroallyl aldehyde  (cytosol)

218. beta-D-Galactopyranosyl-(13)-N-acetyl-D-hexosamine:phosphate (rxn03634), EC 2.4.1.211
   Phosphate + H+ + Lacto-N-biose <-> N-Acetyl-D-glucosamine + D-Galactose 1-phosphate  (cytosol)

219. D-galactose 1-phosphatase (rxn08571), EC 3.1.3.10
   H2O + D-Galactose 1-phosphate -> Phosphate + H+ + Galactose  (cytosol)

220. trans-hexaprenyltranstransferase (rxn03891), EC 2.5.1.30
   Isopentenyldiphosphate + all-trans-Hexaprenyl diphosphate -> PPi + all-trans-Heptaprenyl diphosphate  (cytosol)

221. rxn04286
   dTDP-4-oxo-6-deoxy-D-glucose <-> dTDP-3-oxo-6-deoxy-D-glucose  (cytosol)

222. L-iditol:NAD+ 2-oxidoreductase (rxn04943), EC 1.1.1.14
   NADH + H+ + L-Sorbose -> NAD + L-Iditol  (cytosol)

223. di-trans,poly-cis-decaprenyl-diphosphate:isopentenyl-diphosphate (rxn05030), EC 2.5.1.31
   Isopentenyldiphosphate + all trans Decaprenyl diphosphate -> PPi + Bactoprenyl diphosphate  (cytosol)

224. murein polymerizing transglycosylase 2 (three linked units) (rxn08958)
   Undecaprenyl-diphospho-N-acetylmuramoyl--N-acetylglucosamine-L-ala-D-glu-meso-2-6-diaminopimeloyl-D-ala-D-ala + two linked disacharide pentapeptide murein units (uncrosslinked, middle of chain) <-> Bactoprenyl diphosphate + three linked disacharide pentapeptide murein units (uncrosslinked, middle of chain)  (cytosol)

225. murein crosslinking transpeptidase 1A:(A2pm->D-ala) (periplasm) (rxn08889)
   three linked disacharide pentapeptide murein units (uncrosslinked, middle of chain) <-> 2 D-Alanine + three disacharide linked murein units (pentapeptide crosslinked tetrapeptide (A2pm->D-ala) tetrapeptide corsslinked tetrapeptide (A2pm->D-ala)) (middle of chain)  (cytosol)

226. murein D,D-carboxypeptidase (murein5px4p) (periplasm) (rxn08890), EC 3.4.16.4
   H2O + two disacharide linked murein units, pentapeptide crosslinked tetrapeptide (A2pm->D-ala) (middle of chain) <-> D-Alanine + two disacharide linked murein units, tetrapeptide corsslinked tetrapeptide (A2pm->D-ala) (middle of chain)  (cytosol)

227. murein D,D-carboxypeptidase (murein5px4px4p) (periplasm) (rxn08891), EC 3.4.16.4
   H2O + three disacharide linked murein units (pentapeptide crosslinked tetrapeptide (A2pm->D-ala) tetrapeptide corsslinked tetrapeptide (A2pm->D-ala)) (middle of chain) <-> D-Alanine + three disacharide linked murein units (tetrapeptide crosslinked tetrapeptide (A2pm->D-ala) & tetrapeptide corsslinked tetrapeptide (A2pm->D-ala)) (middle of chain)  (cytosol)

228. murein D,D-carboxypeptidase (murein5p5p) (periplasm) (rxn08892), EC 3.4.16.4
   H2O + two linked disacharide pentapeptide murein units (uncrosslinked, middle of chain) <-> D-Alanine + two linked disacharide pentapeptide and tetrapeptide murein units (uncrosslinked, middle of chain)  (cytosol)

229. murein D,D-carboxypeptidase (murein5p4p) (periplasm) (rxn08893), EC 3.4.16.4
   H2O + two linked disacharide pentapeptide and tetrapeptide murein units (uncrosslinked, middle of chain) <-> D-Alanine + two linked disacharide tetrapeptide murein units (uncrosslinked, middle of chain)  (cytosol)

230. murein D,D-carboxypeptidase (murein5p3p) (periplasm) (rxn08894), EC 3.4.16.4
   H2O + two linked disacharide pentapeptide and tripeptide murein units (uncrosslinked, middle of chain) <-> D-Alanine + two linked disacharide tetrapeptide and tripeptide murein units (uncrosslinked, middle of chain)  (cytosol)

231. murein L,D-carboxypeptidase (murein4p4p) (periplasm) (rxn08927), EC 3.4.17.13
   H2O + two linked disacharide tetrapeptide murein units (uncrosslinked, middle of chain) <-> D-Alanine + two linked disacharide tetrapeptide and tripeptide murein units (uncrosslinked, middle of chain)  (cytosol)

232. murein L,D-carboxypeptidase (murein4p3p) (periplasm) (rxn08929), EC 3.4.17.13
   H2O + two linked disacharide tetrapeptide and tripeptide murein units (uncrosslinked, middle of chain) <-> D-Alanine + two linked disacharide tripeptide murein units (uncrosslinked, middle of chain)  (cytosol)

233. D-alanine-poly(phosphoribitol) ligase (rxn10191), EC 6.1.1.13
   45 ATP + 45 D-Alanine + Prenol-45n teichoic acid -> 45 PPi + 45 AMP + Prenol-45n teichoic acid-alanine substituted  (cytosol)

234. Teichoic acid (D-alanine substituted) export (rxn10196), EC 3.6.3.40
   Prenol-45n teichoic acid-alanine substituted + Peptidoglycan polymer (n-1 subunits) -> Undecaprenylphosphate + glycerol teichoic acid (n=45), linked, D-ala substituted  (cytosol)

235. murein D,D-endopeptidase (murein5px4p) (periplasm) (rxn08897)
   H2O + two disacharide linked murein units, pentapeptide crosslinked tetrapeptide (A2pm->D-ala) (middle of chain) <-> two linked disacharide pentapeptide and tetrapeptide murein units (uncrosslinked, middle of chain)  (cytosol)

236. 5'-ribonucleotide phosphohydrolase (rxn05050), EC 3.1.3.5
   H2O + 5'-Ribonucleotide -> Phosphate + H+ + Ribonucleoside  (cytosol)

237. D-glucitol:NADP+ oxidoreductase (rxn05085), EC 1.1.1.289
   NADPH + H+ + L-Sorbose -> NADP + Sorbitol  (cytosol)

238. S-prenyl-L-cysteine:oxygen oxidoreductase (rxn05089), EC 1.8.3.5
   H2O + O2 + Prenyl-L-cysteine -> H2O2 + L-Cysteine + Prenal  (cytosol)

239. Chloride:hydrogen-peroxide oxidoreductase (rxn05762), EC 1.11.1.10
   H2O2 + 2 Cl- + 2 RH <-> 2 H2O + 2 RCl  (cytosol)

240. chloride:hydrogen-peroxide oxidoreductase (rxn13963), EC 1.11.1.10
   H2O2 + Cl- + RH <-> 2 H2O + RCl  (cytosol)

241. Acyl-CoA hydrolase (rxn05824), EC 3.1.2.18, 3.1.2.19, 3.1.2.20
   H2O + Acyl-CoA -> CoA + Carboxylic acid + H+  (cytosol)

242. Aldehyde:NAD+ oxidoreductase (rxn05853), EC 1.2.1.3
   H2O + NAD + RCHO -> NADH + Carboxylic acid + 2 H+  (cytosol)

243. Acyl phosphate phosphohydrolase (rxn05854), EC 3.6.1.7
   H2O + Acyl phosphate -> Phosphate + Carboxylic acid + 2 H+  (cytosol)

244. Secondary_alcohol:NAD+ oxidoreductase (rxn05872), EC 1.1.1.1
   NADH + H+ + Ketone -> NAD + Secondary alcohol  (cytosol)

245. Orthophosphoric-monoester phosphohydrolase (alkaline optimum) (rxn05874), EC 3.1.3.1, 3.1.3.2
   H2O + Phosphate monoester -> Phosphate + Alcohol + H+  (cytosol)

246. Dethiobiotin:sulfur sulfurtransferase (rxn05927), EC 2.8.1.6
   2 S-Adenosyl-L-methionine + S + Dethiobiotin -> 2 L-Methionine + BIOT + 2 5'-Deoxyadenosine  (cytosol)

247. Formate acetyltransferase-glycine (rxn06768), EC 1.97.1.4
   S-Adenosyl-L-methionine + Dihydroflavodoxin + [Formate C-acetyltransferase]-glycine <-> L-Methionine + 5'-Deoxyadenosine + Flavodoxin semiquinone + [Formate C-acetyltransferase]-glycin-2-yl radical  (cytosol)

248. L-Histidinal:NAD+ oxidoreductase (rxn05934), EC 1.1.1.23
   2 NADH + H+ + L-Histidine -> H2O + 2 NAD + L-Histidinal  (cytosol)

249. 2-Lysophosphatidylcholine acylhydrolase (rxn05962), EC 3.1.1.5
   2 H2O + Lecithin -> 2 Carboxylic acid + 2 H+ + Glycerophosphocholine  (cytosol)

250. (S)-2-Hydroxy-acid:oxygen 2-oxidoreductase (rxn05979), EC 1.1.3.15
   O2 + (S)-2-Hydroxyacid -> H2O2 + 2-Oxo acid  (cytosol)

251. rxn05778, EC 1.4.1.1, 1.4.1.2, 1.4.1.3, 1.4.1.4, 1.4.1.5, 1.4.1.7, 1.4.1.8, 1.4.1.9, 1.4.1.10, 1.4.1.12, 1.4.1.15, 1.4.1.19, 1.4.1.20
   NADH + NH3 + 2-Oxo acid -> H2O + NAD + alpha-Amino acid  (cytosol)

252. rxn05779, EC 1.4.1.1, 1.4.1.2, 1.4.1.3, 1.4.1.4, 1.4.1.5, 1.4.1.7, 1.4.1.8, 1.4.1.9, 1.4.1.10, 1.4.1.12, 1.4.1.15, 1.4.1.19, 1.4.1.20
   NADPH + NH3 + 2-Oxo acid -> H2O + NADP + alpha-Amino acid  (cytosol)

253. triacylglycerol acylhydrolase (rxn05990), EC 3.1.1.3, 3.1.1.34, 3.1.1.79
   H2O + Triglyceride -> Carboxylic acid + H+ + 1,2-Diacyl-sn-glycerol  (cytosol)

254. 1,2-Diacyl-sn-glycerol acylhydrolase (rxn06218), EC 3.1.1.3
   H2O + 1,2-Diacyl-sn-glycerol -> Carboxylic acid + H+ + 2-Glyceride  (cytosol)

255. acyl-[acyl-carrier-protein]:NAD+ oxidoreductase (rxn05994), EC 1.3.1.9
   NADH + H+ + trans-2,3-Dehydroacyl-[acyl-carrier protein] -> NAD + Acyl-[acyl-carrier protein]  (cytosol)

256. NADH:ubiquinone oxidoreductase (rxn06108), EC 1.6.5.3
   NADH + H+ + Q -> NAD + QH2  (cytosol)

257. ATP:protein-L-histidine N(pi)-phosphotransferase (rxn06197), EC 2.7.13.1
   ADP + H+ + Protein N-pros-phosphohistidine -> ATP + Protein histidine  (cytosol)

258. UDP-N-acetyl-D-glucosamine:phosphatidylinositol (rxn06209), EC 2.4.1.198
   UDP-N-acetylglucosamine + 1-Phosphatidyl-myo-inositol <-> UDP + N-Acetyl-D-glucosaminylphosphatidylinositol  (cytosol)

259. UDPgalactose:beta-D-galactosyl-1,4-N-acetyl-D-glucosaminide (rxn06244), EC 2.4.1.87
   UDP-galactose + beta-D-Galactosyl-1,4-N-acetyl-D-glucosaminyl-R <-> UDP + alpha-D-Galactosyl-1,3-beta-D-galactosyl-1,4-N-acetyl-D- glucosaminyl-R  (cytosol)

260. rxn06285, EC 2.1.1.72
   S-Adenosyl-L-methionine + DNA adenine -> S-Adenosyl-homocysteine + H+ + DNA 6-methylaminopurine  (cytosol)

261. tRNA-uridine uracilmutase (rxn06298), EC 5.4.99.12
   tRNA uridine -> tRNA pseudouridine  (cytosol)

262. alpha-L-fucoside fucohydrolase (rxn06328), EC 3.2.1.51
   H2O + alpha-L-Fucoside -> Alcohol + L-Fucose  (cytosol)

263. ADP-D-ribosyl-[dinitrogen reductase] ADPribosylhydrolase (rxn06381), EC 3.2.2.24
   H2O + ADP-D-ribosyl-[dinitrogen reductase] <-> ADP-D-ribose + [Dinitrogen reductase]  (cytosol)

264. Hydrogen selenide:NADP+ oxidoreductase (rxn06418), EC 1.8.1.2
   3 NADP + 9 H+ + Selenite -> 3 H2O + 3 NADPH + Selenide  (cytosol)

265. tRNA-guanine:queuine tRNA-ribosyltransferase (rxn06485), EC 2.4.2.29
   Base Q + tRNA guanine -> H+ + Guanine + tRNA queuine  (cytosol)

266. Monoamide of a dicarboxylic acid amidohydrolase (rxn06489), EC 3.5.1.3
   H2O + Monoamide of a dicarboxylic acid -> NH3 + Dicarboxylate  (cytosol)

267. UDPglucose:poly(glycerol-phosphate) alpha-D-glucosyltransferase (rxn06565), EC 2.4.1.52
   UDP-glucose + (Glycerophosphate)n <-> UDP + alpha-D-Glucosylpoly(glycerol phosphate)  (cytosol)

268. S-(2-Hydroxyacyl)glutathione hydrolase (rxn06584), EC 3.1.2.6
   H2O + S-(2-Hydroxyacyl)glutathione -> GSH + 2-Hydroxy carboxylate  (cytosol)

269. arsenate reductase (rxn08171), EC 1.20.4.1
   2 GSH + 2 H+ + Arsenate <-> H2O + Oxidized glutathione + Arsenite  (cytosol)

270. Aminoacyl-tRNA aminoacylhydrolase (rxn06624), EC 3.1.1.29
   H2O + N-Substituted aminoacyl-tRNA -> H+ + tRNA + N-Substituted amino acid  (cytosol)

271. Digalactosyl-diacylglycerol galactohydrolase (rxn06701), EC 3.2.1.22
   H2O + DGDG -> Galactose + MGDG  (cytosol)

272. D-Galactosyl-N-acetyl-D-galactosaminyl-(N-acetylneuraminyl)-D- (rxn06751), EC 3.2.1.23
   H2O + GM1 -> Galactose + GM2  (cytosol)

273. Cyanoglycoside glucohydrolase (rxn06823), EC 3.2.1.21
   H2O + Cyanoglycoside -> D-Glucose + Cyanohydrin  (cytosol)

274. rxn06889, EC 1.1.1.1
   cis-3-Chloro-2-propene-1-ol -> 2 H+ + cis-3-Chloroallyl aldehyde  (cytosol)

275. rubredoxin:superoxide oxidoreductase (rxn06958), EC 1.15.1.2
   2 H+ + O2- + Reduced rubredoxin <-> H2O2 + Oxidized rubredoxin  (cytosol)

276. N-carbamoyl-L-amino acid amidohydrolase (rxn06968), EC 3.5.1.87
   H2O + H+ + N-Carbamoyl-L-amino acid <-> CO2 + NH3 + L-Amino acid  (cytosol)

277. rxn07056, EC 3.5.1.1, 3.5.1.2, 3.5.1.3, 3.5.1.4, 3.5.1.5, 3.5.1.6, 3.5.1.12, 3.5.1.19, 3.5.1.20, 3.5.1.29, 3.5.1.30, 3.5.1.35, 3.5.1.38, 3.5.1.42, 3.5.1.43, 3.5.1.44
   H2O + Amide -> NH3 + Carboxylic acid  (cytosol)

278. rxn07059, EC 3.5.3.5, 3.5.3.6, 3.5.3.9, 3.5.3.12, 3.5.3.13
   NH3 + Amide -> H2O + H+ + Amidines  (cytosol)

279. NADH:quinone oxidoreductase (rxn07251), EC 1.6.5.2
   NADH + H+ + Chinone -> NAD + Quinol  (cytosol)

280. FAD AMP-lyase (cyclic-FMN-forming) (rxn07452), EC 4.6.1.15
   AMP + Riboflavin cyclic-4',5'-phosphate -> FAD  (cytosol)

281. rxn07846, EC 4.6.1.-
   2 GTP <-> 2 PPi + cdiGMP  (cytosol)

282. 3-oxoacyl-[acyl-carrier-protein] reductase (n-C12:1) (rxn07987), EC 1.1.1.100
   NADPH + H+ + 3-oxo-cis-dodec-5-enoyl-[acyl-carrier protein] -> NADP + (R)-3-hydroxy-cis-dodec-5-enoyl-[acyl-carrier protein]  (cytosol)

283. 3-oxoacyl-[acyl-carrier-protein] reductase (n-C14:1) (rxn07989), EC 1.1.1.100
   NADPH + H+ + 3-oxo-cis-myristol-7-eoyl-[acyl-carrier protein] -> NADP + (R)-3-hydroxy-cis-myristol-7-eoyl-[acyl-carrier protein]  (cytosol)

284. 3-oxoacyl-[acyl-carrier-protein] reductase (n-C16:1) (rxn07991), EC 1.1.1.100
   NADPH + H+ + 3-oxo-cis-palm-9-eoyl-[acyl-carrier protein] -> NADP + (R)-3-hydroxy-cis-palm-9-eoyl-[acyl-carrier protein]  (cytosol)

285. 3-oxoacyl-[acyl-carrier-protein] reductase (n-C18:0) (rxn07992), EC 1.1.1.100
   NADPH + H+ + 3-Oxooctadecanoyl-[acyl-carrier protein] -> NADP + R-3-Hydroxyoctadecanoyl-acyl-carrierprotein-  (cytosol)

286. 3-oxoacyl-[acyl-carrier-protein] reductase (n-C18:1) (rxn07993), EC 1.1.1.100
   NADPH + H+ + 3-oxo-cis-vacc-11-enoyl-[acyl-carrier protein] -> NADP + (R)-3-hydroxy-cis-vacc-11-enoyl-[acyl-carrier protein]  (cytosol)

287. 3-oxoacyl-[acyl-carrier-protein] reductase (n-C4:0) (rxn07994), EC 1.1.1.100
   NADPH + H+ + Acetoacetyl-ACP -> NADP + (R)-3-Hydroxyacyl-[acyl-carrier protein]  (cytosol)